Organism: Rattus norvegicus
Category: Metabolic

## Reactions
1. NADH + Dihydroxyacetone phosphate + Hydrogen Ion => NAD + Glycerol 3-phosphate; catalyst: Glycerol-3-phosphate dehydrogenase [NAD(+)], cytoplasmic (Gpd1l)
2. Octanoyl-CoA + Glycerol 3-phosphate => Coenzyme A + LPA(8:0/0:0); catalyst: Glycerol-3-phosphate acyltransferase 2, mitochondrial (Gpat2)
3. Transport: LPA(8:0/0:0) [Mitochondrial Outer Membrane] => LPA(8:0/0:0) [Endoplasmic Reticulum Membrane]
4. LPA(8:0/0:0) + Heptadecanoyl-CoA => Coenzyme A + PA(8:0/17:0); catalyst: 1-acylglycerol-3-phosphate O-acyltransferase 1
5. Water + PA(8:0/17:0) => Phosphate + DG(8:0/17:0/0:0); catalyst: Lipin 2
6. Anteisopentacosanoyl-CoA + DG(8:0/17:0/0:0) => Coenzyme A + TG(8:0/17:0/a-25:0); catalyst: Diacylglycerol O-acyltransferase (Dgat1)

## Linked pathways
Glycolysis via Dihydroxyacetone phosphate

## Proteins
Glycerol-3-phosphate dehydrogenase [NAD(+)] (Gpd1l, D3ZAP9); Glycerol-3-phosphate acyltransferase 2, mitochondrial (Gpat2, D3ZI76); 1-acylglycerol-3-phosphate O-acyltransferase 1; Lipin 2; Diacylglycerol O-acyltransferase 1 (Dgat1, Q9ERM3)

## Metabolites
Anteisopentacosanoyl-CoA; Coenzyme A; DG(8:0/17:0/0:0); Dihydroxyacetone phosphate; Glycerol 3-phosphate; Heptadecanoyl-CoA; Hydrogen Ion; LPA(8:0/0:0); NAD; NADH; Octanoyl-CoA; PA(8:0/17:0); Phosphate; TG(8:0/17:0/a-25:0); Water

## Description
A triglyceride (TG, triacylglycerol, TAG, or triacylglyceride) is an ester derived from glycerol and three fatty acids. Triglycerides are the main constituents of body fat in humans and other animals, as well as vegetable fat. They are also present in the blood to enable the bidirectional transference of adipose fat and blood glucose from the liver, and are a major component of human skin oils (Wikipedia). De novo biosynthesis of triglycerides is also known as the phosphatidic acid pathway, and it is mainly associated with the liver and adipose tissue. All membrane-localized enzymes are coloured dark green in the image. First, dihydroxyacetone phosphate (or glycerone phosphate) from glycolysis is used by the cytosolic enzyme glycerol-3-phosphate dehydrogenase [NAD(+)] to synthesize sn-glycerol 3-phosphate. Second, the mitochondrial outer membrane enzyme glycerol-3-phosphate acyltransferase esterifies an acyl-group to the sn-1 position of sn-glycerol 3-phosphate to form 1-acyl-sn-glycerol 3-phosphate (lysophosphatidic acid or LPA). The next three steps are localized to the endoplasmic reticulum membrane. The enzyme 1-acyl-sn-glycerol-3-phosphate acyltransferase converts LPA into phosphatidic acid (1,2-diacyl-sn-glycerol 3-phosphate) by esterifying an acyl-group to the sn-2 position of the glycerol backbone. Next, magnesium-dependent phosphatidate phosphatase catalyzes the conversion of phosphatidic acid into diacylglycerol. Last, the enzyme diacylglycerol O-acyltransferase synthesizes triacylglycerol from diacylglycerol and a fatty acyl-CoA.

Pathway: De Novo Triacylglycerol Biosynthesis TG(8:0/17:0/a-25:0) (SMP0106448, PW107489)